NT5005 (franciscozorrilla/melanie_screen_GEMs): NAD Metabolism
Organism: an organism or community that the file does not name
5 reactions and 2 genes.
The model file names no subsystems; reactions are grouped by the subsystem or pathway that their identifiers have in BiGG, VMH, KEGG or MetaCyc, so a group may be only a fragment of its pathway.

1. Nicotinate-mononucleotide adenylyltransferase (NADS2), EC 6.3.5.1
   ATP + Deamino-NAD+ + L-Glutamine + H2O => AMP + L-Glutamate + H+ + NAD+ + Diphosphate  (cytosol)
   Genes: NZ_CP022413_2_2520

2. Nicotinamide ribonucleotide phosphohydrolase (NMNHYD), EC 3.1.3.5
   H2O + NMN => Phosphate + N Ribosylnicotinamide C11H15N2O5  (cytosol)

3. Purine nucleoside phosphorylase (PNP), EC 2.4.2.1
   Phosphate + N Ribosylnicotinamide C11H15N2O5 <=> H+ + Nicotinamide + Alpha-D-Ribose 1-phosphate  (cytosol)
   Genes: NZ_CP022413_2_2719

4. Nucleotide phosphatase (NP1), EC 2.4.2.1
   H+ + Nicotinate + Alpha-D-Ribose 1-phosphate => Phosphate + Nicotinate D-ribonucleoside  (cytosol)
   Genes: NZ_CP022413_2_2719

5. Nicotinate D-ribonucleotide synthase (ATP) (NICRNS), EC 2.7.1.173
   ATP + Nicotinate D-ribonucleoside => ADP + H+ + Nicotinate D-ribonucleotide  (cytosol)